Folate biosynthesis in an organism or community that the file does not name
Subsystem of iMF217_v2 (mfondi/CDKL5_recombinant_production), a genome-scale metabolic model of an organism or community that the file does not name. It holds 15 reactions and 14 genes.
The model file names no subsystems; reactions are grouped by the subsystem or pathway that their identifiers have in BiGG, VMH, KEGG or MetaCyc, so a group may be only a fragment of its pathway.

1. GTP 7,8-8,9-dihydrolase (rxn00302), EC 3.5.4.16
   H2O + GTP → Formamidopyrimidine nucleoside triphosphate  (cytosol)
   Genes: PSHA_RS00375 or PSHA_RS02675
   Note: KEGG_RID:R00428
PROTEIN_CLASS:3.5.4.16

2. Formamidopyrimidine nucleoside triphosphate 7,8-8,9-dihydrolase (rxn03419), EC 3.5.4.16
   H2O + Formamidopyrimidine nucleoside triphosphate ⇌ Formate + H+ + 2,5-Diaminopyrimidine nucleoside triphosphate  (cytosol)
   Genes: PSHA_RS00375 or PSHA_RS02675
   Note: KEGG_RID:R05046
PROTEIN_CLASS:3.5.4.16

3. GTP 7,8-8,9-dihydrolase (rxn03421), EC 3.5.4.16
   2,5-Diaminopyrimidine nucleoside triphosphate ⇌ 2,5-Diamino-6-(5'-triphosphoryl-3',4'-trihydroxy-2'-oxopentyl)- amino-4-oxopyrimidine  (cytosol)
   Genes: PSHA_RS00375 or PSHA_RS02675
   Note: KEGG_RID:R05048
PROTEIN_CLASS:3.5.4.16

4. 2-Amino-4-hydroxy-6-(erythro-1,2,3-trihydroxypropyl) (rxn03174), EC 3.5.4.16
   2,5-Diamino-6-(5'-triphosphoryl-3',4'-trihydroxy-2'-oxopentyl)- amino-4-oxopyrimidine → H2O + 7,8-Dihydroneopterin 3'-triphosphate  (cytosol)
   Genes: PSHA_RS00375 or PSHA_RS02675
   Note: KEGG_RID:R04639
PROTEIN_CLASS:3.5.4.16

5. 2-Amino-4-hydroxy-6-(erythro-1,2,3-trihydroxypropyl) (rxn03167), EC 3.1.3.1
   3 H2O + 7,8-Dihydroneopterin 3'-triphosphate → 3 Phosphate + 3 H+ + Dihydroneopterin  (cytosol)
   Genes: PSHA_RS14625 and PSHA_RS14620 and PSHA_RS17240
   Note: KEGG_RID:R04620
PROTEIN_CLASS:3.1.3.1

6. 2-Amino-4-hydroxy-6-(D-erythro-1,2,3-trihydroxypropyl)-7,8- (rxn02504), EC 4.1.2.25
   Dihydroneopterin ⇌ Glycolaldehyde + 6-hydroxymethyl dihydropterin  (cytosol)
   Genes: PSHA_RS11355
   Note: KEGG_RID:R03504
PROTEIN_CLASS:4.1.2.25

7. ATP:2-amino-4-hydroxy-6-hydroxymethyl-7,8-dihydropteridine (rxn02503), EC 2.7.6.3
   ATP + 6-hydroxymethyl dihydropterin → AMP + 2-Amino-4-hydroxy-6-hydroxymethyl-7-8-dihydropteridinediphosphate  (cytosol)
   Genes: PSHA_RS11350 or PSHA_RS02960
   Note: KEGG_RID:R03503
PROTEIN_CLASS:2.7.6.3

8. 2-Amino-4-hydroxy-6-hydroxymethyl-7,8-dihydropteridine- (rxn02201), EC 2.5.1.15
   ABEE + 2-Amino-4-hydroxy-6-hydroxymethyl-7-8-dihydropteridinediphosphate ⇌ PPi + Dihydropteroate  (cytosol)
   Genes: PSHA_RS04250
   Note: KEGG_RID:R03067
PROTEIN_CLASS:2.5.1.15

9. 2-Amino-4-hydroxy-6-hydroxymethyl-7,8-dihydropteridine:4- (rxn02200), EC 2.5.1.15
   ABEE + 6-hydroxymethyl dihydropterin ⇌ H2O + Dihydropteroate  (cytosol)
   Genes: PSHA_RS04250
   Note: KEGG_RID:R03066
PROTEIN_CLASS:2.5.1.15

10. 7,8-dihydropteroate:L-glutamate ligase (ADP-forming) (rxn01603), EC 6.3.2.12, 6.3.2.17
   ATP + L-Glutamate + Dihydropteroate → ADP + Phosphate + H+ + Dihydrofolate  (cytosol)
   Genes: PSHA_RS10265
   Note: KEGG_RID:R02237
PROTEIN_CLASS:6.3.2.17

11. NADH:6,7-dihydropteridine oxidoreductase (rxn01313), EC 1.5.1.34, 1.6.99.7
   NADH + H+ + Dihydrobiopterin ⇌ NAD + Tetrahydrobiopterin  (cytosol)
   Genes: PSHA_RS06090
   Note: KEGG_RID:R01793
PROTEIN_CLASS:1.5.1.34

12. NADPH:6,7-dihydropteridine oxidoreductase (rxn01314), EC 1.5.1.34
   NADPH + H+ + Dihydrobiopterin ⇌ NADP + Tetrahydrobiopterin  (cytosol)
   Genes: PSHA_RS06090
   Note: KEGG_RID:R01794
PROTEIN_CLASS:1.5.1.34

13. chorismate:L-glutamine aminotransferase (rxn01257), EC 2.6.1.85
   L-Glutamine + Chorismate ⇌ L-Glutamate + ADC  (cytosol)
   Genes: PSHA_RS06370 or PSHA_RS05780
   Note: KEGG_RID:R01716
PROTEIN_CLASS:2.6.1.85

14. Tetrahydrofolate:L-glutamate gamma-ligase (ADP-forming) (rxn00689), EC 6.3.2.17
   ATP + L-Glutamate + Tetrahydrofolate → ADP + Phosphate + H+ + THF-L-glutamate  (cytosol)
   Genes: PSHA_RS10265
   Note: KEGG_RID:R00942
PROTEIN_CLASS:6.3.2.17

15. 4-amino-4-deoxychorismate pyruvate-lyase (rxn03841), EC 4.1.3.38
   ADC → Pyruvate + H+ + ABEE  (cytosol)
   Genes: PSHA_RS08850
   Note: KEGG_RID:R05553
PROTEIN_CLASS:4.1.3.38

Genes: PSHA_RS00375, PSHA_RS02675, PSHA_RS04250, PSHA_RS06090, PSHA_RS08850, PSHA_RS11355, PSHA_RS10265, PSHA_RS11350, PSHA_RS02960, PSHA_RS06370, PSHA_RS05780, PSHA_RS14625, PSHA_RS14620, PSHA_RS17240